AGORA2 Staphylococcus aureus HI049B: Transport, extracellular (part 1 of 2)
Organism: Staphylococcus aureus HI049B
192 reactions and 150 genes.

- 2-Oxobutanoate [extracellular space] + H+ [extracellular space] <=> 2-Oxobutanoate [cytosol] + H+ [cytosol]. 2-Oxobutanoate transport via proton symport, reversible, no gene assigned.
- Acetaldehyde [extracellular space] <=> Acetaldehyde [cytosol]. Acetaldehyde Reversible Transport, no gene assigned.
- N-acetyl-D-glucosamine [extracellular space] + Phosphoenolpyruvate [cytosol] => N-acetyl-D-glucosamine 6-phosphate(2-) [cytosol] + Pyruvate [cytosol]. N-Acetyl-D-glucosamine transport via PEP:Pyr PTS (EC 2.7.1.69), encoded by (SUW_RS16500 or SUW_RS10180) and (SUW_RS10180 or SUW_RS16500) and unknown gene and SUW_RS06740.
- N-acetylneuraminate [extracellular space] + ATP [cytosol] + H2O [cytosol] => N-acetylneuraminate [cytosol] + ADP [cytosol] + H+ [cytosol] + phosphate [cytosol]. N-acetylneuraminic acid uptake via ABC transporter, no gene assigned.
- (R)-Acetoin [extracellular space] <=> (R)-Acetoin [cytosol]. R acetoin diffusion, no gene assigned.
- Acetate [extracellular space] <=> Acetate [cytosol]. acetate transporter, no gene assigned.
- Adenosine [extracellular space] + H+ [extracellular space] <=> Adenosine [cytosol] + H+ [cytosol]. Adenosine Transport Cnt3, encoded by SUW_RS04235.
- 2-Oxoglutarate [extracellular space] + H+ [extracellular space] <=> 2-Oxoglutarate [cytosol] + H+ [cytosol]. 2-oxoglutarate reversible transport via symport, encoded by SUW_RS15065.
- L-alanyl-L-aspartate [extracellular space] + ATP [cytosol] + H2O [cytosol] => ADP [cytosol] + L-alanyl-L-aspartate [cytosol] + H+ [cytosol] + phosphate [cytosol]. L-alanyl-L-aspartate transport via ABC system, encoded by (SUW_RS06275 or SUW_RS06295) or (SUW_RS06265 or SUW_RS06305) or (SUW_RS06270 or SUW_RS06290) or SUW_RS13960 or (SUW_RS06285 or SUW_RS16365 or SUW_RS06280).
- L-alanyl-L-glutamine [extracellular space] + ATP [cytosol] + H2O [cytosol] => ADP [cytosol] + L-alanyl-L-glutamine [cytosol] + H+ [cytosol] + phosphate [cytosol]. L-alanyl-L-glutamine transport via ABC system, encoded by (SUW_RS06295 or SUW_RS06275) or (SUW_RS06305 or SUW_RS06265) or (SUW_RS06270 or SUW_RS06290) or SUW_RS13960 or (SUW_RS06285 or SUW_RS06280 or SUW_RS16365).
- L-alanyl-L-glutamate [extracellular space] + ATP [cytosol] + H2O [cytosol] => ADP [cytosol] + L-alanyl-L-glutamate [cytosol] + H+ [cytosol] + phosphate [cytosol]. L-alanyl-L-glutamate transport via ABC system, encoded by (SUW_RS06295 or SUW_RS06275) or (SUW_RS06265 or SUW_RS06305) or (SUW_RS06270 or SUW_RS06290) or SUW_RS13960 or (SUW_RS06285 or SUW_RS06280 or SUW_RS16365).
- L-alanylglycine [extracellular space] + ATP [cytosol] + H2O [cytosol] => ADP [cytosol] + L-alanylglycine [cytosol] + H+ [cytosol] + phosphate [cytosol]. L-alanylglycine transport via ABC system, encoded by (SUW_RS06275 or SUW_RS06295) or (SUW_RS06265 or SUW_RS06305) or (SUW_RS06270 or SUW_RS06290) or SUW_RS13960 or (SUW_RS06285 or SUW_RS06280 or SUW_RS16365).
- L-alanyl-L-histidine [extracellular space] + ATP [cytosol] + H2O [cytosol] => ADP [cytosol] + L-alanyl-L-histidine [cytosol] + H+ [cytosol] + phosphate [cytosol]. L-alanyl-L-histidine transport via ABC system, encoded by (SUW_RS06275 or SUW_RS06295) or (SUW_RS06265 or SUW_RS06305) or (SUW_RS06290 or SUW_RS06270) or SUW_RS13960 or (SUW_RS16365 or SUW_RS06280 or SUW_RS06285).
- L-alanyl-L-leucine [extracellular space] + ATP [cytosol] + H2O [cytosol] => ADP [cytosol] + L-alanyl-L-leucine [cytosol] + H+ [cytosol] + phosphate [cytosol]. L-alanyl-L-leucine transport via ABC system, encoded by (SUW_RS06295 or SUW_RS06275) or (SUW_RS06305 or SUW_RS06265) or (SUW_RS06270 or SUW_RS06290) or SUW_RS13960 or (SUW_RS16365 or SUW_RS06280 or SUW_RS06285).
- L-alanine [extracellular space] <=> L-alanine [cytosol]. Transport of Alanine via Pat4, encoded by 1156996.3.1190.peg or 1156996.3.1919.peg.
- L-alanyl-L-threonine [extracellular space] + ATP [cytosol] + H2O [cytosol] => ADP [cytosol] + L-alanyl-L-threonine [cytosol] + H+ [cytosol] + phosphate [cytosol]. L-alanyl-L-threonine transport via ABC system, encoded by (SUW_RS06275 or SUW_RS06295) or (SUW_RS06265 or SUW_RS06305) or (SUW_RS06270 or SUW_RS06290) or SUW_RS13960 or (SUW_RS06280 or SUW_RS16365 or SUW_RS06285).
- L-alanine [extracellular space] + H+ [extracellular space] => L-alanine [cytosol] + H+ [cytosol]. L-alanine transport in via proton symport, encoded by SUW_RS08120.
- L-alanine [extracellular space] + Sodium [extracellular space] => L-alanine [cytosol] + Sodium [cytosol]. Alanine-Sodium Symporter, encoded by SUW_RS06385.
- Arbutin [extracellular space] + Phosphoenolpyruvate [cytosol] => Arbutin 6-phosphate [cytosol] + Pyruvate [cytosol]. arbutin transport via PEP:Pyr PTS, encoded by unknown genes and SUW_RS06740 and unknown gene.
- L-arabinose [extracellular space] + ATP [cytosol] + H2O [cytosol] => ADP [cytosol] + L-arabinose [cytosol] + H+ [cytosol] + phosphate [cytosol]. L-arabinose transport via ABC system (EC 3.6.3.17), encoded by SUW_RS16250.
- L-arginine [extracellular space] + ATP [cytosol] + H2O [cytosol] => ADP [cytosol] + L-arginine [cytosol] + H+ [cytosol] + phosphate [cytosol]. L-arginine transport via ABC system (EC 3.6.3.21), encoded by 1156996.3.1352_30.peg.
- L-arginine [extracellular space] + Ornithine [cytosol] <=> L-arginine [cytosol] + Ornithine [extracellular space]. Y+Lat2 Utilized Transport, encoded by 1156996.3.2114.peg or 1156996.3.2274.peg or 1156996.3.598.peg.
- Arsenobetaine [extracellular space] + ATP [cytosol] + H2O [cytosol] => ADP [cytosol] + Arsenobetaine [cytosol] + H+ [cytosol] + phosphate [cytosol]. arsenobetaine transport in via ABC system, encoded by unknown genes and SUW_RS05340.
- Arsenobetaine [extracellular space] + H+ [extracellular space] <=> Arsenobetaine [cytosol] + H+ [cytosol]. arsenobetaine transport in via proton symport, encoded by SUW_RS08085 or SUW_RS12595.
- arsenite [extracellular space] <=> arsenite [cytosol]. arsenite transport via diffusion, encoded by SUW_RS10415.
- arsenate [extracellular space] <=> arsenate [cytosol]. Arsenate transport via permease, encoded by SUW_RS10415.
- L-aspartate [extracellular space] + H+ [extracellular space] <=> L-aspartate [cytosol] + H+ [cytosol]. L-aspartate reversible transport via proton symport, encoded by SUW_RS13550.
- ATP [cytosol] + Biotin [extracellular space] + H2O [cytosol] => ADP [cytosol] + Biotin [cytosol] + H+ [cytosol] + phosphate [cytosol]. Biotin transport via ABC system, encoded by 1156996.3.1760_16.peg.
- Benzamide [extracellular space] + H+ [extracellular space] <=> Benzamide [cytosol] + H+ [cytosol]. Benzamide transport via proton symport, no gene assigned.
- benzoate [cytosol] => benzoate [extracellular space]. beta-glucuronidase reaction product export Benzoate, no gene assigned.
- calcium(2+) [extracellular space] + H+ [cytosol] => calcium(2+) [cytosol] + H+ [extracellular space]. Calcium transport via proton antiport, irreversible, no gene assigned.
- ATP [cytosol] + Cadmium [cytosol] + H2O [cytosol] => ADP [cytosol] + Cadmium [extracellular space] + H+ [cytosol] + phosphate [cytosol]. cadmium transport out via ABC system (EC 3.6.3.3, 3.6.3.46), encoded by SUW_RS14400 or SUW_RS18485 or SUW_RS15620.
- ATP [cytosol] + L-cysteinylglycine [extracellular space] + H2O [cytosol] => ADP [cytosol] + L-cysteinylglycine [cytosol] + H+ [cytosol] + phosphate [cytosol]. L-cysteinylglycine transport via ABC system, encoded by (SUW_RS06295 or SUW_RS06275) or (SUW_RS06305 or SUW_RS06265) or (SUW_RS06270 or SUW_RS06290) or SUW_RS13960 or (SUW_RS06285 or SUW_RS16365 or SUW_RS06280).
- ATP [cytosol] + Choline [extracellular space] + H2O [cytosol] => ADP [cytosol] + Choline [cytosol] + H+ [cytosol] + phosphate [cytosol]. choline transport via ABC system, encoded by (SUW_RS13855 and SUW_RS13870 and SUW_RS13865 and SUW_RS13860) or SUW_RS05345.
- Choline [extracellular space] + H+ [extracellular space] <=> Choline [cytosol] + H+ [cytosol]. choline transport via proton symport, reversible, encoded by SUW_RS14675.
- ATP [cytosol] + Choline sulfate [extracellular space] + H2O [cytosol] => ADP [cytosol] + Choline sulfate [cytosol] + H+ [cytosol] + phosphate [cytosol]. Choline ABC transport, encoded by SUW_RS13855 and SUW_RS13865 and SUW_RS13860 and SUW_RS13870.
- CO2 [extracellular space] <=> CO2 [cytosol]. CO2 Transporter via Diffusion, no gene assigned.
- Co2+ [cytosol] <=> Co2+ [extracellular space]. cobalt transport in/out via permease (no H+), encoded by SUW_RS13365 or SUW_RS13520.
- ATP [cytosol] + L-Carnitine [extracellular space] + H2O [cytosol] => ADP [cytosol] + L-Carnitine [cytosol] + H+ [cytosol] + phosphate [cytosol]. L-carnitine transport via ABC system, encoded by SUW_RS13870 and SUW_RS13860 and SUW_RS13865 and SUW_RS13855.
- ATP [cytosol] + crotonobetaine [extracellular space] + H2O [cytosol] => ADP [cytosol] + crotonobetaine [cytosol] + H+ [cytosol] + phosphate [cytosol]. Crotono-betaine ABC transport, encoded by unknown gene and SUW_RS05340 and unknown gene.
- ATP [cytosol] + L-cysteine [extracellular space] + H2O [cytosol] => ADP [cytosol] + L-cysteine [cytosol] + H+ [cytosol] + phosphate [cytosol]. L-cysteine transport via ABC system (EC 3.6.3.21), encoded by 1156996.3.1895_19.peg.
- Cytidine [extracellular space] + H+ [extracellular space] => Cytidine [cytosol] + H+ [cytosol]. cytidine transport in via proton symport, encoded by SUW_RS04235.
- Cytidine [extracellular space] + Sodium [extracellular space] => Cytidine [cytosol] + Sodium [cytosol]. Cytidine Transport in via Sodium Symport, encoded by SUW_RS16765.
- Diacetyl [cytosol] + H+ [extracellular space] => Diacetyl [extracellular space] + H+ [cytosol]. diacetyl transport out via proton antiport, no gene assigned.
- 2-deoxyadenosine [extracellular space] + H+ [extracellular space] <=> 2-deoxyadenosine [cytosol] + H+ [cytosol]. deoxyadenosine transport in via proton symport reversible, encoded by unknown gene and SUW_RS04235.
- D-alanine [extracellular space] + H+ [extracellular space] <=> D-alanine [cytosol] + H+ [cytosol]. D-Alanine Transport via Proton Symport, encoded by (SUW_RS10030 or SUW_RS13820) or SUW_RS08120 or (unknown gene and (SUW_RS10030 or SUW_RS13820)).
- Deoxycytidine [extracellular space] + H+ [extracellular space] <=> Deoxycytidine [cytosol] + H+ [cytosol]. deoxycytidine transport in via proton symport reversible, encoded by SUW_RS04235.
- ATP [cytosol] + Gemcitabine [extracellular space] + H2O [cytosol] => ADP [cytosol] + Gemcitabine [cytosol] + H+ [cytosol] + phosphate [cytosol]. Gemcitabine (2,2-difluorodeoxycytidine) Purine nucleoside ABC transporter, no gene assigned.
- 2,2-Difluorodeoxyuridine [cytosol] => 2,2-Difluorodeoxyuridine [extracellular space]. 2,2-Difluorodeoxyuridine export, no gene assigned.
- Deoxyguanosine [extracellular space] + H+ [extracellular space] => Deoxyguanosine [cytosol] + H+ [cytosol]. deoxyguanosine transport in via proton symport, encoded by SUW_RS04235.
- Deoxyinosine [extracellular space] + H+ [extracellular space] => Deoxyinosine [cytosol] + H+ [cytosol]. deoxyinosine transport in via proton symport, encoded by SUW_RS04235.
- ATP [cytosol] + 2-deoxy-D-ribose [extracellular space] + H2O [cytosol] => ADP [cytosol] + 2-deoxy-D-ribose [cytosol] + H+ [cytosol] + phosphate [cytosol]. Deoxyribose transport via ABC system, encoded by unknown genes and SUW_RS16520 and unknown gene.
- H+ [extracellular space] + D-serine [extracellular space] <=> H+ [cytosol] + D-serine [cytosol]. d_Serine transport via proton symport, encoded by SUW_RS13820 or SUW_RS10030.
- Deoxyuridine [extracellular space] + H+ [extracellular space] => Deoxyuridine [cytosol] + H+ [cytosol]. deoxyuridine transport in via proton symport, encoded by SUW_RS04235.
- H+ [extracellular space] + D-lactate [extracellular space] <=> H+ [cytosol] + D-lactate [cytosol]. D-Lactate Transport via Proton Symport, no gene assigned.
- Ethanol [extracellular space] + H+ [extracellular space] <=> Ethanol [cytosol] + H+ [cytosol]. ethanol reversible transport via proton symport, no gene assigned.
- L-Fucose 1-phosphate [extracellular space] + 2 phosphate [cytosol] <=> L-Fucose 1-phosphate [cytosol] + 2 phosphate [extracellular space]. Fucose 1-phosphate transport via phosphate antiport, encoded by SUW_RS16290.
- ATP [cytosol] + Fe2+ [extracellular space] + H2O [cytosol] => ADP [cytosol] + Fe2+ [cytosol] + H+ [cytosol] + phosphate [cytosol]. iron (II) transport via ABC system, encoded by SUW_RS14525 or SUW_RS14365.
- ATP [cytosol] + Fe3+ [extracellular space] + H2O [cytosol] => ADP [cytosol] + Fe3+ [cytosol] + H+ [cytosol] + phosphate [cytosol]. iron (III) transport via ABC system (EC 3.6.3.30), no gene assigned.
- Fe3+ [extracellular space] => Fe3+ [cytosol]. iron III transport, encoded by SUW_RS16915 and SUW_RS16910.
- ATP [cytosol] + Ferrichrome [extracellular space] + H2O [cytosol] => ADP [cytosol] + Ferrichrome [cytosol] + H+ [cytosol] + phosphate [cytosol]. Ferrichrome transport via ABC module, encoded by ((SUW_RS05400 or SUW_RS05395) and SUW_RS05405 and SUW_RS05410) or (SUW_RS04980 and unknown genes or (SUW_RS12535 and SUW_RS12530) or (SUW_RS15790 or SUW_RS06515 or SUW_RS12540).
- ATP [cytosol] + 2 Citrate [extracellular space] + Fe3+ [extracellular space] + H2O [cytosol] => ADP [cytosol] + 2 Citrate [cytosol] + Fe3+ [cytosol] + H+ [cytosol] + phosphate [cytosol]. iron (III) dicitrate transport via ABC system, encoded by SUW_RS04720.
- ATP [cytosol] + Folate [cytosol] + H2O [cytosol] => ADP [cytosol] + Folate [extracellular space] + H+ [cytosol] + phosphate [cytosol]. Folate Transport by ABCa11, encoded by 1156996.3.1699_27.peg.
- Formate [extracellular space] + H+ [extracellular space] <=> Formate [cytosol] + H+ [cytosol]. formate transport in via proton symport, encoded by SUW_RS13645 or SUW_RS16725.
- D-Fructose [extracellular space] + Phosphoenolpyruvate [cytosol] => D-Fructose 1-phosphate [cytosol] + Pyruvate [cytosol]. D-fructose transport via PEP:Pyr PTS, encoded by SUW_RS05235 and SUW_RS05235 and SUW_RS06740 and unknown gene and SUW_RS05235.
- D-Glucose 6-phosphate [extracellular space] + 2 phosphate [cytosol] => D-Glucose 6-phosphate [cytosol] + 2 phosphate [extracellular space]. Glucose-6-phosphate transport via phosphate antiport, encoded by SUW_RS16290.
- galactitol [extracellular space] + Phosphoenolpyruvate [cytosol] => Galactitol 1-phosphate [cytosol] + Pyruvate [cytosol]. Galactitol transport via PEP:Pyr PTS, encoded by unknown gene and SUW_RS06740 and SUW_RS16410 and SUW_RS16405 and unknown gene.
- ATP [cytosol] + D-Galactose [extracellular space] + H2O [cytosol] => ADP [cytosol] + D-Galactose [cytosol] + H+ [cytosol] + phosphate [cytosol]. D-galactose transport via ABC system (EC 3.6.3.17), no gene assigned.
- D-Glucosamine [extracellular space] + Phosphoenolpyruvate [cytosol] => D-Glucosamine 6-phosphate [cytosol] + Pyruvate [cytosol]. D-glucosamine transport via PEP:Pyr PTS, encoded by SUW_RS06740 and unknown gene.
- ATP [cytosol] + gamma-butyrobetaine [extracellular space] + H2O [cytosol] => ADP [cytosol] + gamma-butyrobetaine [cytosol] + H+ [cytosol] + phosphate [cytosol]. gbbtn[c] ABC transport, encoded by unknown genes and SUW_RS05340.
- D-gluconate [extracellular space] + H+ [extracellular space] <=> D-gluconate [cytosol] + H+ [cytosol]. D-gluconate transport via proton symport, reversible, encoded by SUW_RS14120.
- ATP [cytosol] + D-glucose [extracellular space] + H2O [cytosol] => ADP [cytosol] + D-glucose [cytosol] + H+ [cytosol] + phosphate [cytosol]. D-glucose transport via ABC system (EC 3.6.3.17), encoded by SUW_RS16250.
- D-glucose [extracellular space] + Phosphoenolpyruvate [cytosol] => D-Glucose 6-phosphate [cytosol] + Pyruvate [cytosol]. D-glucose transport via PEP:Pyr PTS, encoded by ((SUW_RS14300 or SUW_RS16160) and (SUW_RS16160 or SUW_RS14300 or SUW_RS08450) and (SUW_RS16160 or SUW_RS14300)) or ((SUW_RS14300 or SUW_RS16160) and (SUW_RS16160 or SUW_RS14300) and (SUW_RS08450 or SUW_RS14300 or SUW_RS16160) and SUW_RS06740 and unknown gene) or (SUW_RS16390 and SUW_RS16390).
- ATP [cytosol] + L-glutamine [extracellular space] + H2O [cytosol] => ADP [cytosol] + L-glutamine [cytosol] + H+ [cytosol] + phosphate [cytosol]. L-glutamine transport via ABC system (EC 3.6.3.21), encoded by 1156996.3.1351_24.peg.
- ATP [cytosol] + L-glutamate [extracellular space] + H2O [cytosol] => ADP [cytosol] + L-glutamate [cytosol] + H+ [cytosol] + phosphate [cytosol]. L-glutamate transport via ABC system (EC 3.6.3.21), encoded by SUW_RS10870.
- L-glutamate [extracellular space] + H+ [extracellular space] <=> L-glutamate [cytosol] + H+ [cytosol]. L-glutamate transport via proton symport, reversible, encoded by SUW_RS13550.
- ATP [cytosol] + Glycyl-L-asparagine [extracellular space] + H2O [cytosol] => ADP [cytosol] + Glycyl-L-asparagine [cytosol] + H+ [cytosol] + phosphate [cytosol]. Glycyl-L-asparagine transport via ABC system, encoded by (SUW_RS06275 or SUW_RS06295) or (SUW_RS06265 or SUW_RS06305) or (SUW_RS06290 or SUW_RS06270) or SUW_RS13960 or (SUW_RS06280 or SUW_RS16365 or SUW_RS06285).
- ATP [cytosol] + Glycyl-L-aspartate [extracellular space] + H2O [cytosol] => ADP [cytosol] + Glycyl-L-aspartate [cytosol] + H+ [cytosol] + phosphate [cytosol]. Glycyl-L-aspartate transport via ABC system, encoded by (SUW_RS06295 or SUW_RS06275) or (SUW_RS06305 or SUW_RS06265) or (SUW_RS06290 or SUW_RS06270) or SUW_RS13960 or (SUW_RS06285 or SUW_RS06280 or SUW_RS16365).
- ATP [cytosol] + glycine betaine [extracellular space] + H2O [cytosol] => ADP [cytosol] + glycine betaine [cytosol] + H+ [cytosol] + phosphate [cytosol]. Glycine betaine transport via ABC system, encoded by (unknown gene and SUW_RS05340 and unknown gene) or SUW_RS05340.
- glycine betaine [extracellular space] + H+ [extracellular space] <=> glycine betaine [cytosol] + H+ [cytosol]. Glycine betaine transport via proton symport, reversible, encoded by SUW_RS12595 or SUW_RS08085.
- Glycerol 3-phosphate [extracellular space] + H+ [extracellular space] => Glycerol 3-phosphate [cytosol] + H+ [cytosol]. glycerol-3-phosphate transport in via proton symport irreversible, encoded by SUW_RS16880.
- ATP [cytosol] + Gly-Cys [extracellular space] + H2O [cytosol] => ADP [cytosol] + Gly-Cys [cytosol] + H+ [cytosol] + phosphate [cytosol]. Gly-Cys ABC transporter, encoded by (SUW_RS06295 or SUW_RS06275) or (SUW_RS06305 or SUW_RS06265) or (SUW_RS06270 or SUW_RS06290) or SUW_RS13960 or (SUW_RS16365 or SUW_RS06280 or SUW_RS06285).
- Glycerol [cytosol] <=> Glycerol [extracellular space]. Glycerol Transport via Channel, encoded by SUW_RS07800.
- ATP [cytosol] + Glycyl-L-glutamine [extracellular space] + H2O [cytosol] => ADP [cytosol] + Glycyl-L-glutamine [cytosol] + H+ [cytosol] + phosphate [cytosol]. Glycyl-L-glutamine transport via ABC system, encoded by (SUW_RS06275 or SUW_RS06295) or (SUW_RS06265 or SUW_RS06305) or (SUW_RS06290 or SUW_RS06270) or SUW_RS13960 or (SUW_RS06285 or SUW_RS06280 or SUW_RS16365).
- ATP [cytosol] + Glycyl-L-glutamate [extracellular space] + H2O [cytosol] => ADP [cytosol] + Glycyl-L-glutamate [cytosol] + H+ [cytosol] + phosphate [cytosol]. Glycyl-L-glutamate transport via ABC system, encoded by (SUW_RS06275 or SUW_RS06295) or (SUW_RS06265 or SUW_RS06305) or (SUW_RS06290 or SUW_RS06270) or SUW_RS13960 or (SUW_RS06285 or SUW_RS06280 or SUW_RS16365).
- Glycylleucine [extracellular space] + H+ [extracellular space] => Glycylleucine [cytosol] + H+ [cytosol]. Transport of Glycylleucine by the Apical Pept1 Amino Acid Transporters, encoded by (SUW_RS06295 or SUW_RS06275) or (SUW_RS06265 or SUW_RS06305) or (SUW_RS06270 or SUW_RS06290) or SUW_RS13960 or (SUW_RS06285 or SUW_RS06280 or SUW_RS16365).
- ATP [cytosol] + Glycyl-L-methionine [extracellular space] + H2O [cytosol] => ADP [cytosol] + Glycyl-L-methionine [cytosol] + H+ [cytosol] + phosphate [cytosol]. Glycyl-L-methionine transport via ABC system, encoded by (SUW_RS06295 or SUW_RS06275) or (SUW_RS06265 or SUW_RS06305) or (SUW_RS06270 or SUW_RS06290) or SUW_RS13960 or (SUW_RS16365 or SUW_RS06280 or SUW_RS06285).
- ATP [cytosol] + Glycylphenylalanine [extracellular space] + H2O [cytosol] => ADP [cytosol] + Glycylphenylalanine [cytosol] + H+ [cytosol] + phosphate [cytosol]. Glycyl-L-phenylalanine transport via ABC system, encoded by (SUW_RS06295 or SUW_RS06275) or (SUW_RS06265 or SUW_RS06305) or (SUW_RS06270 or SUW_RS06290) or SUW_RS13960 or (SUW_RS06280 or SUW_RS16365 or SUW_RS06285).
- ATP [cytosol] + Glycylproline [extracellular space] + H2O [cytosol] => ADP [cytosol] + Glycylproline [cytosol] + H+ [cytosol] + phosphate [cytosol]. Glycyl-L-proline transport via ABC system, encoded by (SUW_RS06295 or SUW_RS06275) or (SUW_RS06265 or SUW_RS06305) or (SUW_RS06270 or SUW_RS06290) or SUW_RS13960 or (SUW_RS16365 or SUW_RS06280 or SUW_RS06285).